SRR9275396.asm1 (Gibbons-Lab/2021_microbiome_course_data): Metabolite Repair
Organism: an organism or community that the file does not name
8 reactions and 2 genes.
The model file names no subsystems; reactions are grouped by the subsystem or pathway that their identifiers have in BiGG, VMH, KEGG or MetaCyc, so a group may be only a fragment of its pathway.

1. NADH hydratase
   H2O + NADH -> (R)-NADHX  (cytosol)
   Genes: k141_148_50 (can also be spontaneous)

2. NADHX epimerase
   Adenosine 5'-(3-{5-[(2S)-5-carbamoyl-2-hydroxy-3,4-dihydropyridin-1-yl]-5-deoxy-?-D-ribofuranosyl} dihydrogen diphosphate) <-> (R)-NADHX  (cytosol)
   Genes: k141_60_64

3. NADH hydratase
   H2O + NADH -> Adenosine 5'-(3-{5-[(2S)-5-carbamoyl-2-hydroxy-3,4-dihydropyridin-1-yl]-5-deoxy-?-D-ribofuranosyl} dihydrogen diphosphate)  (cytosol)
   Genes: k141_148_50 (can also be spontaneous)

4. NADHX dehydratase
   ADP + Adenosine 5'-(3-{5-[(2S)-5-carbamoyl-2-hydroxy-3,4-dihydropyridin-1-yl]-5-deoxy-?-D-ribofuranosyl} dihydrogen diphosphate) -> AMP + H+ + NADH + Phosphate  (cytosol)
   Genes: k141_60_64

5. NADPH hydratase
   H2O + NADPH -> (R)-NADPHX  (cytosol)
   Genes: k141_148_50 (can also be spontaneous)

6. NADPHX epimerase
   (R)-NADPHX <-> (S)-NADPHX  (cytosol)
   Genes: k141_60_64

7. NADPHX dehydratase
   ADP + (S)-NADPHX -> AMP + H+ + NADPH + Phosphate  (cytosol)
   Genes: k141_60_64

8. NADPH hydratase
   H2O + NADPH -> (S)-NADPHX  (cytosol)
   Genes: k141_148_50 (can also be spontaneous)

Genes: k141_148_50, k141_60_64